105219.63 (emmamglass/ProbioticsAndWomensHealth): Biosynthesis of unsaturated fatty acids
Organism: Ralstonia mannitolilytica
11 reactions and 18 genes.
The model file names no subsystems; reactions are grouped by the subsystem or pathway that their identifiers have in BiGG, VMH, KEGG or MetaCyc, so a group may be only a fragment of its pathway.
Identifiers like rmn:TK49_14325 are KEGG genes, often of other species, which seem to stand in for this genome's matching genes.

reaction | equation | compartment | EC | gene rule | PMID
rxn07573_c: rxn07573 | 3-Oxostearoyl-CoA + NADPH + H+ ⇌ 3-Hydroxystearoyl-CoA + NADP | cytosol | 1.1.1.- | rmn:TK49_14325 or rpa:RPA1684 or lpak:GDS87_19780 or psil:PMA3_14645 or gma:AciX8_1868 or nre:BES08_08770 or rmn:TK49_18355 or rmn:TK49_05785 or dwd:DSCW_59060 or bson:S101395_02391 or rmn:TK49_09490 or lal:AT746_12875 or pms:KNP414_05301 or rmn:TK49_15040 or mauu:NCTC10437_04370 or rmn:TK49_18060 or afj:AFERRID_20310 | -
rxn11714_c: rxn11714 | (5Z,8Z,11Z,14Z,17Z)-Icosapentaenoyl-CoA + H2O → Eicosapentaenoic acid + CoA + H+ | cytosol | 3.1.2.2 | axo:NH44784_053081 | -
rxn11717_c: rxn11717 | 8,11,14-Icosatrienoyl-CoA + H2O → 8,11,14-Icosatrienoate + CoA + H+ | cytosol | 3.1.2.2 | axo:NH44784_053081 | -
rxn25713_c: Arachidoyl-Coa Hydrolase | Icosanoyl-CoA + H2O → Arachidic acid + CoA + H+ | cytosol | 3.1.2.2 | axo:NH44784_053081 | -
rxn33702_c: Oleoyl-CoA hydrolase | Oleoyl-CoA + H2O → Oleate + CoA + H+ | cytosol | 3.1.2.-, 3.1.2.2 | axo:NH44784_053081 | -
rxn11713_c: rxn11713 | alpha-Linolenoyl-CoA + H2O → Linolenate + CoA + H+ | cytosol | 3.1.2.2 | axo:NH44784_053081 | -
rxn25709_c: Stearoyl-CoA hydrolase | strcoa + H2O → ocdca + CoA + H+ | cytosol | 3.1.2.2 | axo:NH44784_053081 | -
rxn11715_c: rxn11715 | (4Z,7Z,10Z,13Z,16Z,19Z)-Docosahexaenoyl-CoA + H2O → Docosahexaenoic acid + CoA + H+ | cytosol | 3.1.2.2 | axo:NH44784_053081 | -
rxn37686_c: LINOLEOYL-RXN | Linoleoyl-CoA + H2O → Linoleate + CoA + H+ | cytosol | 3.1.2.-, 3.1.2.2 | axo:NH44784_053081 | -
rxn11716_c: rxn11716 | gamma-Linolenoyl-CoA + H2O → Gamolenic acid + CoA + H+ | cytosol | 3.1.2.2 | axo:NH44784_053081 | -
rxn33728_c: R08183 | Arachidonyl-CoA + H2O → Arachidonate + CoA + H+ | cytosol | 3.1.2.2 | axo:NH44784_053081 | -

Genes: rmn:TK49_14325, rpa:RPA1684, lpak:GDS87_19780, psil:PMA3_14645, gma:AciX8_1868, nre:BES08_08770, rmn:TK49_18355, rmn:TK49_05785, dwd:DSCW_59060, bson:S101395_02391, rmn:TK49_09490, lal:AT746_12875, pms:KNP414_05301, rmn:TK49_15040, mauu:NCTC10437_04370, rmn:TK49_18060, afj:AFERRID_20310, axo:NH44784_053081